One subsystem of modelKMX_BGL (edkerk/pcSecYeastSpecies), a genome-scale metabolic model of an organism or community that the file does not name: 21465 reactions and 269 genes (part 51 of 97).
The model file names no subsystems; reactions are grouped by the subsystem or pathway that their identifiers have in BiGG, VMH, KEGG or MetaCyc, so a group may be only a fragment of its pathway.

9676. r_0419_2_fwd_complex_formation
   KLMA_30357_folding [endoplasmic reticulum membrane] => r 0419 2 fwd complex [cytoplasm]

9677. r_0419_2_rvs_complex_formation
   KLMA_30357_folding [endoplasmic reticulum membrane] => r 0419 2 rvs complex [cytoplasm]

9678. r_0421_2_fwd_complex_formation
   KLMA_30357_folding [endoplasmic reticulum membrane] => r 0421 2 fwd complex [cytoplasm]

9679. r_0421_2_rvs_complex_formation
   KLMA_30357_folding [endoplasmic reticulum membrane] => r 0421 2 rvs complex [cytoplasm]

9680. r_0424_2_complex_formation
   KLMA_30357_folding [endoplasmic reticulum membrane] => r 0424 2 complex [cytoplasm]

9681. r_0425_complex_formation
   KLMA_30357_folding [endoplasmic reticulum membrane] => r 0425 complex [cytoplasm]

9682. r_0688_2_fwd_complex_formation
   KLMA_30357_folding [endoplasmic reticulum membrane] => r 0688 2 fwd complex [cytoplasm]

9683. r_0688_2_rvs_complex_formation
   KLMA_30357_folding [endoplasmic reticulum membrane] => r 0688 2 rvs complex [cytoplasm]

9684. r_0691_2_fwd_complex_formation
   KLMA_30357_folding [endoplasmic reticulum membrane] => r 0691 2 fwd complex [cytoplasm]

9685. r_0691_2_rvs_complex_formation
   KLMA_30357_folding [endoplasmic reticulum membrane] => r 0691 2 rvs complex [cytoplasm]

9686. r_1068_2_fwd_complex_formation
   KLMA_30357_folding [endoplasmic reticulum membrane] => r 1068 2 fwd complex [cytoplasm]

9687. r_1068_2_rvs_complex_formation
   KLMA_30357_folding [endoplasmic reticulum membrane] => r 1068 2 rvs complex [cytoplasm]

9688. r_1081_2_fwd_complex_formation
   KLMA_30357_folding [endoplasmic reticulum membrane] => r 1081 2 fwd complex [cytoplasm]

9689. r_1081_2_rvs_complex_formation
   KLMA_30357_folding [endoplasmic reticulum membrane] => r 1081 2 rvs complex [cytoplasm]

9690. r_1085_2_fwd_complex_formation
   KLMA_30357_folding [endoplasmic reticulum membrane] => r 1085 2 fwd complex [cytoplasm]

9691. r_1085_2_rvs_complex_formation
   KLMA_30357_folding [endoplasmic reticulum membrane] => r 1085 2 rvs complex [cytoplasm]

9692. r_1118_fwd_complex_formation
   KLMA_30357_folding [endoplasmic reticulum membrane] => r 1118 fwd complex [cytoplasm]

9693. r_1118_rvs_complex_formation
   KLMA_30357_folding [endoplasmic reticulum membrane] => r 1118 rvs complex [cytoplasm]

9694. KLMA_30378 Signal peptidase
   H2O [cytoplasm] + KLMA 30378 translocate 3 [cytoplasm] => KLMA_30378 [endoplasmic reticulum] + KLMA_30378_sp [endoplasmic reticulum]

9695. KLMA_30378_OG_EROG_Pmt2p_Pmt5p_Pmt1p_Pmt6p_Pmt4p_Pmt3p_complex ER O-glycosylation
   dolichyl D-mannosyl phosphate [endoplasmic reticulum] + KLMA_30378 [endoplasmic reticulum] => dolichyl phosphate[endoplasmic reticulum] + KLMA_30378_OG_M1 [endoplasmic reticulum]

9696. KLMA_30378_OG_M1_ERNG_NG_OSTC_complex ER N-glycosylation
   2 Glucose(3)Mannose(9)GlucoseNAc(2)-PP-dolichol [endoplasmic reticulum] + KLMA_30378_OG_M1 [endoplasmic reticulum] => 2 dolichyl phosphate[endoplasmic reticulum] + KLMA_30378_OG_M1_G3M9 [endoplasmic reticulum]

9697. KLMA_30378_export sp to cytosol
   KLMA_30378_sp [endoplasmic reticulum] => KLMA 30378 sp [cytoplasm]

9698. KLMA_30378_OG_M1_M9_Survaliancecplx formation of misfoled protein_Yos9p_Hrd1p_Hrd3p
   8 Ubiquitin for Transfer [cytoplasm] + KLMA_30378_OG_M1_M9_misf_G5 [endoplasmic reticulum] => 8 Ubiquitin [cytoplasm] + KLMA 30378 OG M1 M9 misf G6 [cytoplasm]

9699. KLMA 30378 OG M1 M9 ERAD sec Dsk2p Rad23p Png1p Uba1p complex
   KLMA 30378 OG M1 M9 misf G6 [cytoplasm] => 4 N-acetyl-alpha-D-glucosamine 1-phosphate [cytoplasm] + 15 D-mannose [endoplasmic reticulum] + KLMA 30378 misfolding [cytoplasm]

9700. KLMA 30378 OG M1 M8 GNG G4 GOG G2 mature LDSV Arf1p Sec3p Sec5p Sec6p Sec8p Sec10p Sec15p Exo70p Exo84p Sec4p Chc1p Clc1p
   H2O [cytoplasm] + GTP [cytoplasm] + KLMA 30378 OG M1 M8 GNG G4 GOG G2 mature[Golgi] [Golgi] => H+ [cytoplasm] + phosphate [cytoplasm] + GDP [cytoplasm] + KLMA_30378_folding [cell envelope]

9701. r_0877_fwd_complex_formation
   KLMA_30378_folding [cell envelope] => r 0877 fwd complex [cytoplasm]

9702. r_0877_rvs_complex_formation
   KLMA_30378_folding [cell envelope] => r 0877 rvs complex [cytoplasm]

9703. r_0878_fwd_complex_formation
   KLMA_30378_folding [cell envelope] => r 0878 fwd complex [cytoplasm]

9704. r_0878_rvs_complex_formation
   KLMA_30378_folding [cell envelope] => r 0878 rvs complex [cytoplasm]

9705. r_1173_6_fwd_complex_formation
   KLMA_30378_folding [cell envelope] => r 1173 6 fwd complex [cytoplasm]

9706. r_1173_6_rvs_complex_formation
   KLMA_30378_folding [cell envelope] => r 1173 6 rvs complex [cytoplasm]

9707. KLMA_30412 Signal peptidase
   H2O [cytoplasm] + KLMA 30412 translocate 3 [cytoplasm] => KLMA_30412 [endoplasmic reticulum] + KLMA_30412_sp [endoplasmic reticulum]

9708. KLMA_30412_export sp to cytosol
   KLMA_30412_sp [endoplasmic reticulum] => KLMA 30412 sp [cytoplasm]

9709. KLMA_30412_Survaliancecplx formation of misfoled protein_Yos9p_Hrd1p_Hrd3p
   8 Ubiquitin for Transfer [cytoplasm] + KLMA_30412_misf_G5 [endoplasmic reticulum] => 8 Ubiquitin [cytoplasm] + KLMA 30412 misf G6 [cytoplasm]

9710. KLMA 30412 mature LDSV Arf1p Sec3p Sec5p Sec6p Sec8p Sec10p Sec15p Exo70p Exo84p Sec4p Chc1p Clc1p
   H2O [cytoplasm] + GTP [cytoplasm] + KLMA 30412 mature[Golgi] [Golgi] => H+ [cytoplasm] + phosphate [cytoplasm] + GDP [cytoplasm] + KLMA_30412_folding [cell envelope]

9711. r_0347_complex_formation
   KLMA_30412_folding [cell envelope] => r 0347 complex [cytoplasm]

9712. r_0404_1_complex_formation
   KLMA_30412_folding [cell envelope] => r 0404 1 complex [cytoplasm]

9713. r_0405_1_complex_formation
   KLMA_30412_folding [cell envelope] => r 0405 1 complex [cytoplasm]

9714. r_0406_1_complex_formation
   KLMA_30412_folding [cell envelope] => r 0406 1 complex [cytoplasm]

9715. KLMA_30418_Post_translation_PSTA_sec_BIP_NEFS_complex
   13 ATP [cytoplasm] + 13 H2O [cytoplasm] + KLMA 30418 translocate 3 [cytoplasm] => 13 H+ [cytoplasm] + 13 ADP [cytoplasm] + 13 phosphate [cytoplasm] + KLMA_30418 [endoplasmic reticulum]

9716. KLMA_30418_Survaliancecplx formation of misfoled protein_Yos9p_Hrd1p_Hrd3p
   8 Ubiquitin for Transfer [cytoplasm] + KLMA_30418_misf_G5 [endoplasmic reticulum] => 8 Ubiquitin [cytoplasm] + KLMA 30418 misf G6 [cytoplasm]

9717. KLMA 30418 mature LDSV Arf1p Sec3p Sec5p Sec6p Sec8p Sec10p Sec15p Exo70p Exo84p Sec4p Chc1p Clc1p
   H2O [cytoplasm] + GTP [cytoplasm] + KLMA 30418 mature[Golgi] [Golgi] => H+ [cytoplasm] + phosphate [cytoplasm] + GDP [cytoplasm] + KLMA_30418_folding [cell envelope]

9718. r_0423_2_complex_formation
   KLMA_30418_folding [cell envelope] => r 0423 2 complex [cytoplasm]

9719. KLMA_30421_Post_translation_PSTA_sec_BIP_NEFS_complex
   16 ATP [cytoplasm] + 16 H2O [cytoplasm] + KLMA 30421 translocate 3 [cytoplasm] => 16 H+ [cytoplasm] + 16 ADP [cytoplasm] + 16 phosphate [cytoplasm] + KLMA_30421 [endoplasmic reticulum]

9720. KLMA_30421_ERADM_sec_Sbh1p_Sss1p_Ssh1p_Cdc48p_Ubx2p_Ufd1p_Npl4p_complex
   8 Ubiquitin for Transfer [cytoplasm] + KLMA_30421_misf_G5 [endoplasmic reticulum] => 8 Ubiquitin [cytoplasm] + KLMA 30421 misf G6 [cytoplasm]

9721. KLMA 30421 mature GLER COPI formation Arf1p Gea1p Gea2p Rer1p Erd2p Cop1p Sec26p Sec27p Sec21p Ret2p Sec28p Ret3p
   2 H2O [cytoplasm] + 2 GTP [cytoplasm] + KLMA 30421 mature[Golgi] [Golgi] => 2 H+ [cytoplasm] + 2 phosphate [cytoplasm] + 2 GDP [cytoplasm] + KLMA 30421 mature COPI G1 [cytoplasm]

9722. KLMA 30421 mature GLER COPI uncoating and fission Rer1p Ret2p Cop1p Sec27p Sec21p Bet1p
   KLMA 30421 mature COPI G1 [cytoplasm] => KLMA_30421_mature [endoplasmic reticulum]

9723. Importing KLMA_30424 into m
   KLMA 30424 peptide [cytoplasm] => KLMA 30424 peptide [mitochondrion]

9724. export KLMA_30424 subunit from m
   KLMA 30424 subunit [mitochondrion] => KLMA 30424 subunit [cytoplasm]

9725. KLMA_30426_Post_translation_PSTA_sec_BIP_NEFS_complex
   14 ATP [cytoplasm] + 14 H2O [cytoplasm] + KLMA 30426 translocate 3 [cytoplasm] => 14 H+ [cytoplasm] + 14 ADP [cytoplasm] + 14 phosphate [cytoplasm] + KLMA_30426 [endoplasmic reticulum]

9726. KLMA_30426_ERADM_sec_Sbh1p_Sss1p_Ssh1p_Cdc48p_Ubx2p_Ufd1p_Npl4p_complex
   8 Ubiquitin for Transfer [cytoplasm] + KLMA_30426_misf_G5 [endoplasmic reticulum] => 8 Ubiquitin [cytoplasm] + KLMA 30426 misf G6 [cytoplasm]

9727. KLMA 30426 mature GLER COPI formation Arf1p Gea1p Gea2p Rer1p Erd2p Cop1p Sec26p Sec27p Sec21p Ret2p Sec28p Ret3p
   2 H2O [cytoplasm] + 2 GTP [cytoplasm] + KLMA 30426 mature[Golgi] [Golgi] => 2 H+ [cytoplasm] + 2 phosphate [cytoplasm] + 2 GDP [cytoplasm] + KLMA 30426 mature COPI G1 [cytoplasm]

9728. KLMA 30426 mature GLER COPI uncoating and fission Rer1p Ret2p Cop1p Sec27p Sec21p Bet1p
   KLMA 30426 mature COPI G1 [cytoplasm] => KLMA_30426_mature [endoplasmic reticulum]

9729. KLMA_30430 Signal peptidase
   H2O [cytoplasm] + KLMA 30430 translocate 3 [cytoplasm] => KLMA_30430 [endoplasmic reticulum] + KLMA_30430_sp [endoplasmic reticulum]

9730. KLMA_30430_ERNG_NG_OSTC_complex ER N-glycosylation
   Glucose(3)Mannose(9)GlucoseNAc(2)-PP-dolichol [endoplasmic reticulum] + KLMA_30430 [endoplasmic reticulum] => dolichyl phosphate[endoplasmic reticulum] + KLMA_30430_G3M9 [endoplasmic reticulum]

9731. KLMA_30430_export sp to cytosol
   KLMA_30430_sp [endoplasmic reticulum] => KLMA 30430 sp [cytoplasm]

9732. KLMA 30430 M9 ERADM sec Sbh1p Sss1p Ssh1p Cdc48p Ubx2p Ufd1p Npl4p complex
   8 Ubiquitin for Transfer [cytoplasm] + KLMA_30430_M9_misf_G5 [endoplasmic reticulum] => 8 Ubiquitin [cytoplasm] + KLMA 30430 M9 misf G6 [cytoplasm]

9733. KLMA 30430 M9 ERAD sec Dsk2p Rad23p Png1p Uba1p complex
   KLMA 30430 M9 misf G6 [cytoplasm] => 2 N-acetyl-alpha-D-glucosamine 1-phosphate [cytoplasm] + 7 D-mannose [endoplasmic reticulum] + KLMA 30430 misfolding [cytoplasm]

9734. KLMA 30430 M8 GNG G4 mature GLER COPI formation Arf1p Gea1p Gea2p Rer1p Erd2p Cop1p Sec26p Sec27p Sec21p Ret2p Sec28p Ret3p
   2 H2O [cytoplasm] + 2 GTP [cytoplasm] + KLMA 30430 M8 GNG G4 mature[Golgi] [Golgi] => 2 H+ [cytoplasm] + 2 phosphate [cytoplasm] + 2 GDP [cytoplasm] + KLMA 30430 M8 GNG G4 mature COPI G1 [cytoplasm]

9735. KLMA 30430 M8 GNG G4 mature GLER COPI uncoating and fission Rer1p Ret2p Cop1p Sec27p Sec21p Bet1p
   KLMA 30430 M8 GNG G4 mature COPI G1 [cytoplasm] => KLMA_30430_mature [endoplasmic reticulum]

9736. KLMA_30456 Signal peptidase
   H2O [cytoplasm] + KLMA 30456 translocate 3 [cytoplasm] => KLMA_30456 [endoplasmic reticulum] + KLMA_30456_sp [endoplasmic reticulum]

9737. KLMA_30456_OG_EROG_Pmt2p_Pmt5p_Pmt1p_Pmt6p_Pmt4p_Pmt3p_complex ER O-glycosylation
   4 dolichyl D-mannosyl phosphate [endoplasmic reticulum] + KLMA_30456 [endoplasmic reticulum] => 4 dolichyl phosphate[endoplasmic reticulum] + KLMA_30456_OG_M1 [endoplasmic reticulum]

9738. KLMA_30456_export sp to cytosol
   KLMA_30456_sp [endoplasmic reticulum] => KLMA 30456 sp [cytoplasm]

9739. KLMA 30456 OG M1 ERADM sec Sbh1p Sss1p Ssh1p Cdc48p Ubx2p Ufd1p Npl4p complex
   8 Ubiquitin for Transfer [cytoplasm] + KLMA_30456_OG_M1_misf_G5 [endoplasmic reticulum] => 8 Ubiquitin [cytoplasm] + KLMA 30456 OG M1 misf G6 [cytoplasm]

9740. KLMA 30456 OG M1 ERAD sec Dsk2p Rad23p Png1p Uba1p complex
   KLMA 30456 OG M1 misf G6 [cytoplasm] => 4 D-mannose [endoplasmic reticulum] + KLMA 30456 misfolding [cytoplasm]

9741. KLMA 30456 OG M1 GOG G2 mature GLER COPI formation Arf1p Gea1p Gea2p Rer1p Erd2p Cop1p Sec26p Sec27p Sec21p Ret2p Sec28p Ret3p
   2 H2O [cytoplasm] + 2 GTP [cytoplasm] + KLMA 30456 OG M1 GOG G2 mature[Golgi] [Golgi] => 2 H+ [cytoplasm] + 2 phosphate [cytoplasm] + 2 GDP [cytoplasm] + KLMA 30456 OG M1 GOG G2 mature COPI G1 [cytoplasm]

9742. KLMA 30456 OG M1 GOG G2 mature GLER COPI uncoating and fission Rer1p Ret2p Cop1p Sec27p Sec21p Bet1p
   KLMA 30456 OG M1 GOG G2 mature COPI G1 [cytoplasm] => KLMA_30456_mature [endoplasmic reticulum]

9743. KLMA_30461_Post_translation_PSTA_sec_BIP_NEFS_complex
   11 ATP [cytoplasm] + 11 H2O [cytoplasm] + KLMA 30461 translocate 3 [cytoplasm] => 11 H+ [cytoplasm] + 11 ADP [cytoplasm] + 11 phosphate [cytoplasm] + KLMA_30461 [endoplasmic reticulum]

9744. KLMA_30461_ERADM_sec_Sbh1p_Sss1p_Ssh1p_Cdc48p_Ubx2p_Ufd1p_Npl4p_complex
   8 Ubiquitin for Transfer [cytoplasm] + KLMA_30461_misf_G5 [endoplasmic reticulum] => 8 Ubiquitin [cytoplasm] + KLMA 30461 misf G6 [cytoplasm]

9745. KLMA 30461 mature GLER COPI formation Arf1p Gea1p Gea2p Rer1p Erd2p Cop1p Sec26p Sec27p Sec21p Ret2p Sec28p Ret3p
   2 H2O [cytoplasm] + 2 GTP [cytoplasm] + KLMA 30461 mature[Golgi] [Golgi] => 2 H+ [cytoplasm] + 2 phosphate [cytoplasm] + 2 GDP [cytoplasm] + KLMA 30461 mature COPI G1 [cytoplasm]

9746. KLMA 30461 mature GLER COPI uncoating and fission Rer1p Ret2p Cop1p Sec27p Sec21p Bet1p
   KLMA 30461 mature COPI G1 [cytoplasm] => KLMA_30461_mature [endoplasmic reticulum]

9747. KLMA_30468_Post_translation_PSTA_sec_BIP_NEFS_complex
   11 ATP [cytoplasm] + 11 H2O [cytoplasm] + KLMA 30468 translocate 3 [cytoplasm] => 11 H+ [cytoplasm] + 11 ADP [cytoplasm] + 11 phosphate [cytoplasm] + KLMA_30468 [endoplasmic reticulum]

9748. KLMA_30468_Survaliancecplx formation of misfoled protein_Yos9p_Hrd1p_Hrd3p
   8 Ubiquitin for Transfer [cytoplasm] + KLMA_30468_misf_G5 [endoplasmic reticulum] => 8 Ubiquitin [cytoplasm] + KLMA 30468 misf G6 [cytoplasm]

9749. KLMA 30468 mature LDSV Arf1p Sec3p Sec5p Sec6p Sec8p Sec10p Sec15p Exo70p Exo84p Sec4p Chc1p Clc1p
   H2O [cytoplasm] + GTP [cytoplasm] + KLMA 30468 mature[Golgi] [Golgi] => H+ [cytoplasm] + phosphate [cytoplasm] + GDP [cytoplasm] + KLMA_30468_folding [cell envelope]

9750. r_1025_complex_formation
   KLMA_30468_folding [cell envelope] => r 1025 complex [cytoplasm]

9751. KLMA_30480_Post_translation_PSTA_sec_BIP_NEFS_complex
   11 ATP [cytoplasm] + 11 H2O [cytoplasm] + KLMA 30480 translocate 3 [cytoplasm] => 11 H+ [cytoplasm] + 11 ADP [cytoplasm] + 11 phosphate [cytoplasm] + KLMA_30480 [endoplasmic reticulum]

9752. KLMA_30480_Survaliancecplx formation of misfoled protein_Yos9p_Hrd1p_Hrd3p
   8 Ubiquitin for Transfer [cytoplasm] + KLMA_30480_misf_G5 [endoplasmic reticulum] => 8 Ubiquitin [cytoplasm] + KLMA 30480 misf G6 [cytoplasm]

9753. KLMA 30480 mature LDSV Arf1p Sec3p Sec5p Sec6p Sec8p Sec10p Sec15p Exo70p Exo84p Sec4p Chc1p Clc1p
   H2O [cytoplasm] + GTP [cytoplasm] + KLMA 30480 mature[Golgi] [Golgi] => H+ [cytoplasm] + phosphate [cytoplasm] + GDP [cytoplasm] + KLMA_30480_folding [cell envelope]

9754. r_0515_fwd_complex_formation
   KLMA_30480_folding [cell envelope] => r 0515 fwd complex [cytoplasm]

9755. r_0515_rvs_complex_formation
   KLMA_30480_folding [cell envelope] => r 0515 rvs complex [cytoplasm]

9756. r_0554_2_fwd_complex_formation
   KLMA_30480_folding [cell envelope] => r 0554 2 fwd complex [cytoplasm]

9757. r_0554_2_rvs_complex_formation
   KLMA_30480_folding [cell envelope] => r 0554 2 rvs complex [cytoplasm]

9758. KLMA_30485_Post_translation_PSTB_sec_Get1_Get2_complex
   KLMA 30485 translocate 2 [cytoplasm] => KLMA_30485 [endoplasmic reticulum]

9759. KLMA 30485 GPI G6 OG M1 M9 ERADM sec Sbh1p Sss1p Ssh1p Cdc48p Ubx2p Ufd1p Npl4p complex
   8 Ubiquitin for Transfer [cytoplasm] + KLMA_30485_GPI_G6_OG_M1_M9_misf_G5 [endoplasmic reticulum] => 8 Ubiquitin [cytoplasm] + KLMA 30485 GPI G6 OG M1 M9 misf G6 [cytoplasm]

9760. KLMA 30485 GPI G6 OG M1 M9 ERAD sec Dsk2p Rad23p Png1p Uba1p complex
   KLMA 30485 GPI G6 OG M1 M9 misf G6 [cytoplasm] => 6 N-acetyl-alpha-D-glucosamine 1-phosphate [cytoplasm] + 22 D-mannose [endoplasmic reticulum] + KLMA 30485 misfolding [cytoplasm]

9761. KLMA 30485 GPI G6 OG M1 M8 GNG G4 GOG G2 mature GLER COPI formation Arf1p Gea1p Gea2p Rer1p Erd2p Cop1p Sec26p Sec27p Sec21p Ret2p Sec28p Ret3p
   2 H2O [cytoplasm] + 2 GTP [cytoplasm] + KLMA 30485 GPI G6 OG M1 M8 GNG G4 GOG G2 mature[Golgi] [Golgi] => 2 H+ [cytoplasm] + 2 phosphate [cytoplasm] + 2 GDP [cytoplasm] + KLMA 30485 GPI G6 OG M1 M8 GNG G4 GOG G2 mature COPI G1 [cytoplasm]

9762. KLMA 30485 GPI G6 OG M1 M8 GNG G4 GOG G2 mature GLER COPI uncoating and fission Rer1p Ret2p Cop1p Sec27p Sec21p Bet1p
   KLMA 30485 GPI G6 OG M1 M8 GNG G4 GOG G2 mature COPI G1 [cytoplasm] => KLMA_30485_mature [endoplasmic reticulum]

9763. KLMA_30485_GPI_G6_OG_M1_M8_GNG_G4_GOG_G2_mature_GLER3_final demand
   KLMA_30485_mature [endoplasmic reticulum] => KLMA_30485_folding [endoplasmic reticulum membrane]

9764. r_0312_complex_formation
   KLMA_30485_folding [endoplasmic reticulum membrane] => r 0312 complex [cytoplasm]

9765. r_0329_complex_formation
   KLMA_30485_folding [endoplasmic reticulum membrane] => r 0329 complex [cytoplasm]

9766. KLMA_30497_Post_translation_PSTA_sec_BIP_NEFS_complex
   45 ATP [cytoplasm] + 45 H2O [cytoplasm] + KLMA 30497 translocate 3 [cytoplasm] => 45 H+ [cytoplasm] + 45 ADP [cytoplasm] + 45 phosphate [cytoplasm] + KLMA_30497 [endoplasmic reticulum]

9767. KLMA_30497_Survaliancecplx formation of misfoled protein_Yos9p_Hrd1p_Hrd3p
   8 Ubiquitin for Transfer [cytoplasm] + KLMA_30497_misf_G5 [endoplasmic reticulum] => 8 Ubiquitin [cytoplasm] + KLMA 30497 misf G6 [cytoplasm]

9768. KLMA 30497 mature LDSV Arf1p Sec3p Sec5p Sec6p Sec8p Sec10p Sec15p Exo70p Exo84p Sec4p Chc1p Clc1p
   H2O [cytoplasm] + GTP [cytoplasm] + KLMA 30497 mature[Golgi] [Golgi] => H+ [cytoplasm] + phosphate [cytoplasm] + GDP [cytoplasm] + KLMA_30497_folding [cell envelope]

9769. r_0112_2_fwd_complex_formation
   KLMA_30497_folding [cell envelope] => r 0112 2 fwd complex [cytoplasm]

9770. r_0112_2_rvs_complex_formation
   KLMA_30497_folding [cell envelope] => r 0112 2 rvs complex [cytoplasm]

9771. KLMA_30505 Signal peptidase
   H2O [cytoplasm] + KLMA 30505 translocate 3 [cytoplasm] => KLMA_30505 [endoplasmic reticulum] + KLMA_30505_sp [endoplasmic reticulum]

9772. KLMA_30505_ERNG_NG_OSTC_complex ER N-glycosylation
   5 Glucose(3)Mannose(9)GlucoseNAc(2)-PP-dolichol [endoplasmic reticulum] + KLMA_30505 [endoplasmic reticulum] => 5 dolichyl phosphate[endoplasmic reticulum] + KLMA_30505_G3M9 [endoplasmic reticulum]

9773. KLMA_30505_export sp to cytosol
   KLMA_30505_sp [endoplasmic reticulum] => KLMA 30505 sp [cytoplasm]

9774. KLMA 30505 M9 ERADM sec Sbh1p Sss1p Ssh1p Cdc48p Ubx2p Ufd1p Npl4p complex
   8 Ubiquitin for Transfer [cytoplasm] + KLMA_30505_M9_misf_G5 [endoplasmic reticulum] => 8 Ubiquitin [cytoplasm] + KLMA 30505 M9 misf G6 [cytoplasm]

9775. KLMA 30505 M9 ERAD sec Dsk2p Rad23p Png1p Uba1p complex
   KLMA 30505 M9 misf G6 [cytoplasm] => 10 N-acetyl-alpha-D-glucosamine 1-phosphate [cytoplasm] + 35 D-mannose [endoplasmic reticulum] + KLMA 30505 misfolding [cytoplasm]

9776. KLMA 30505 M8 GNG G4 mature GLER COPI formation Arf1p Gea1p Gea2p Rer1p Erd2p Cop1p Sec26p Sec27p Sec21p Ret2p Sec28p Ret3p
   2 H2O [cytoplasm] + 2 GTP [cytoplasm] + KLMA 30505 M8 GNG G4 mature[Golgi] [Golgi] => 2 H+ [cytoplasm] + 2 phosphate [cytoplasm] + 2 GDP [cytoplasm] + KLMA 30505 M8 GNG G4 mature COPI G1 [cytoplasm]

9777. KLMA 30505 M8 GNG G4 mature GLER COPI uncoating and fission Rer1p Ret2p Cop1p Sec27p Sec21p Bet1p
   KLMA 30505 M8 GNG G4 mature COPI G1 [cytoplasm] => KLMA_30505_mature [endoplasmic reticulum]

9778. KLMA_30509_Post_translation_PSTA_sec_BIP_NEFS_complex
   14 ATP [cytoplasm] + 14 H2O [cytoplasm] + KLMA 30509 translocate 3 [cytoplasm] => 14 H+ [cytoplasm] + 14 ADP [cytoplasm] + 14 phosphate [cytoplasm] + KLMA_30509 [endoplasmic reticulum]

9779. KLMA_30509_Survaliancecplx formation of misfoled protein_Yos9p_Hrd1p_Hrd3p
   8 Ubiquitin for Transfer [cytoplasm] + KLMA_30509_misf_G5 [endoplasmic reticulum] => 8 Ubiquitin [cytoplasm] + KLMA 30509 misf G6 [cytoplasm]

9780. KLMA 30509 mature LDSV Arf1p Sec3p Sec5p Sec6p Sec8p Sec10p Sec15p Exo70p Exo84p Sec4p Chc1p Clc1p
   H2O [cytoplasm] + GTP [cytoplasm] + KLMA 30509 mature[Golgi] [Golgi] => H+ [cytoplasm] + phosphate [cytoplasm] + GDP [cytoplasm] + KLMA_30509_folding [cell envelope]

9781. r_1318_17_complex_formation
   KLMA_30509_folding [cell envelope] => r 1318 17 complex [cytoplasm]

9782. r_1319_17_fwd_complex_formation
   KLMA_30509_folding [cell envelope] => r 1319 17 fwd complex [cytoplasm]

9783. r_1319_17_rvs_complex_formation
   KLMA_30509_folding [cell envelope] => r 1319 17 rvs complex [cytoplasm]

9784. r_1327_17_complex_formation
   KLMA_30509_folding [cell envelope] => r 1327 17 complex [cytoplasm]

9785. r_1330_17_complex_formation
   KLMA_30509_folding [cell envelope] => r 1330 17 complex [cytoplasm]

9786. r_1332_12_complex_formation
   KLMA_30509_folding [cell envelope] => r 1332 12 complex [cytoplasm]

9787. r_1342_17_complex_formation
   KLMA_30509_folding [cell envelope] => r 1342 17 complex [cytoplasm]

9788. r_1345_12_complex_formation
   KLMA_30509_folding [cell envelope] => r 1345 12 complex [cytoplasm]

9789. r_1354_17_complex_formation
   KLMA_30509_folding [cell envelope] => r 1354 17 complex [cytoplasm]

9790. r_1356_15_complex_formation
   KLMA_30509_folding [cell envelope] => r 1356 15 complex [cytoplasm]

9791. r_1357_18_complex_formation
   KLMA_30509_folding [cell envelope] => r 1357 18 complex [cytoplasm]

9792. r_1361_17_complex_formation
   KLMA_30509_folding [cell envelope] => r 1361 17 complex [cytoplasm]

9793. r_1363_18_complex_formation
   KLMA_30509_folding [cell envelope] => r 1363 18 complex [cytoplasm]

9794. r_1364_17_complex_formation
   KLMA_30509_folding [cell envelope] => r 1364 17 complex [cytoplasm]

9795. r_1365_17_complex_formation
   KLMA_30509_folding [cell envelope] => r 1365 17 complex [cytoplasm]

9796. r_1367_18_complex_formation
   KLMA_30509_folding [cell envelope] => r 1367 18 complex [cytoplasm]

9797. r_1368_15_complex_formation
   KLMA_30509_folding [cell envelope] => r 1368 15 complex [cytoplasm]

9798. r_1369_17_complex_formation
   KLMA_30509_folding [cell envelope] => r 1369 17 complex [cytoplasm]

9799. r_1371_17_complex_formation
   KLMA_30509_folding [cell envelope] => r 1371 17 complex [cytoplasm]

9800. r_1373_17_complex_formation
   KLMA_30509_folding [cell envelope] => r 1373 17 complex [cytoplasm]

9801. r_1374_17_complex_formation
   KLMA_30509_folding [cell envelope] => r 1374 17 complex [cytoplasm]

9802. r_1375_17_complex_formation
   KLMA_30509_folding [cell envelope] => r 1375 17 complex [cytoplasm]

9803. r_1376_17_complex_formation
   KLMA_30509_folding [cell envelope] => r 1376 17 complex [cytoplasm]

9804. r_1377_18_complex_formation
   KLMA_30509_folding [cell envelope] => r 1377 18 complex [cytoplasm]

9805. r_1378_18_complex_formation
   KLMA_30509_folding [cell envelope] => r 1378 18 complex [cytoplasm]

9806. r_1379_17_complex_formation
   KLMA_30509_folding [cell envelope] => r 1379 17 complex [cytoplasm]

9807. r_1394_6_fwd_complex_formation
   KLMA_30509_folding [cell envelope] => r 1394 6 fwd complex [cytoplasm]

9808. r_1394_6_rvs_complex_formation
   KLMA_30509_folding [cell envelope] => r 1394 6 rvs complex [cytoplasm]

9809. r_1401_17_complex_formation
   KLMA_30509_folding [cell envelope] => r 1401 17 complex [cytoplasm]

9810. r_1402_17_complex_formation
   KLMA_30509_folding [cell envelope] => r 1402 17 complex [cytoplasm]

9811. r_1403_17_complex_formation
   KLMA_30509_folding [cell envelope] => r 1403 17 complex [cytoplasm]

9812. r_1559_17_complex_formation
   KLMA_30509_folding [cell envelope] => r 1559 17 complex [cytoplasm]

9813. r_1560_17_complex_formation
   KLMA_30509_folding [cell envelope] => r 1560 17 complex [cytoplasm]

9814. Importing KLMA_30527 into m
   KLMA 30527 peptide [cytoplasm] => KLMA 30527 peptide [mitochondrion]

9815. export KLMA_30527 subunit from m
   KLMA 30527 subunit [mitochondrion] => KLMA 30527 subunit [cytoplasm]

9816. Importing KLMA_30530 into m
   KLMA 30530 peptide [cytoplasm] => KLMA 30530 peptide [mitochondrion]

9817. export KLMA_30530 subunit from m
   KLMA 30530 subunit [mitochondrion] => KLMA 30530 subunit [cytoplasm]

9818. KLMA_30539 Signal peptidase
   H2O [cytoplasm] + KLMA 30539 translocate 3 [cytoplasm] => KLMA_30539 [endoplasmic reticulum] + KLMA_30539_sp [endoplasmic reticulum]

9819. KLMA_30539_ERNG_NG_OSTC_complex ER N-glycosylation
   6 Glucose(3)Mannose(9)GlucoseNAc(2)-PP-dolichol [endoplasmic reticulum] + KLMA_30539 [endoplasmic reticulum] => 6 dolichyl phosphate[endoplasmic reticulum] + KLMA_30539_G3M9 [endoplasmic reticulum]

9820. KLMA_30539_export sp to cytosol
   KLMA_30539_sp [endoplasmic reticulum] => KLMA 30539 sp [cytoplasm]

9821. KLMA 30539 M9 ERADM sec Sbh1p Sss1p Ssh1p Cdc48p Ubx2p Ufd1p Npl4p complex
   8 Ubiquitin for Transfer [cytoplasm] + KLMA_30539_M9_misf_G5 [endoplasmic reticulum] => 8 Ubiquitin [cytoplasm] + KLMA 30539 M9 misf G6 [cytoplasm]

9822. KLMA 30539 M9 ERAD sec Dsk2p Rad23p Png1p Uba1p complex
   KLMA 30539 M9 misf G6 [cytoplasm] => 12 N-acetyl-alpha-D-glucosamine 1-phosphate [cytoplasm] + 42 D-mannose [endoplasmic reticulum] + KLMA 30539 misfolding [cytoplasm]

9823. KLMA 30539 M8 GNG G4 mature GLER COPI formation Arf1p Gea1p Gea2p Rer1p Erd2p Cop1p Sec26p Sec27p Sec21p Ret2p Sec28p Ret3p
   2 H2O [cytoplasm] + 2 GTP [cytoplasm] + KLMA 30539 M8 GNG G4 mature[Golgi] [Golgi] => 2 H+ [cytoplasm] + 2 phosphate [cytoplasm] + 2 GDP [cytoplasm] + KLMA 30539 M8 GNG G4 mature COPI G1 [cytoplasm]

9824. KLMA 30539 M8 GNG G4 mature GLER COPI uncoating and fission Rer1p Ret2p Cop1p Sec27p Sec21p Bet1p
   KLMA 30539 M8 GNG G4 mature COPI G1 [cytoplasm] => KLMA_30539_mature [endoplasmic reticulum]

9825. KLMA_30545 Signal peptidase
   H2O [cytoplasm] + KLMA 30545 translocate 3 [cytoplasm] => KLMA_30545 [endoplasmic reticulum] + KLMA_30545_sp [endoplasmic reticulum]

9826. KLMA_30545_ERNG_NG_OSTC_complex ER N-glycosylation
   5 Glucose(3)Mannose(9)GlucoseNAc(2)-PP-dolichol [endoplasmic reticulum] + KLMA_30545 [endoplasmic reticulum] => 5 dolichyl phosphate[endoplasmic reticulum] + KLMA_30545_G3M9 [endoplasmic reticulum]

9827. KLMA_30545_export sp to cytosol
   KLMA_30545_sp [endoplasmic reticulum] => KLMA 30545 sp [cytoplasm]

9828. KLMA_30545_M9_Survaliancecplx formation of misfoled protein_Yos9p_Hrd1p_Hrd3p
   8 Ubiquitin for Transfer [cytoplasm] + KLMA_30545_M9_misf_G5 [endoplasmic reticulum] => 8 Ubiquitin [cytoplasm] + KLMA 30545 M9 misf G6 [cytoplasm]

9829. KLMA 30545 M9 ERAD sec Dsk2p Rad23p Png1p Uba1p complex
   KLMA 30545 M9 misf G6 [cytoplasm] => 10 N-acetyl-alpha-D-glucosamine 1-phosphate [cytoplasm] + 35 D-mannose [endoplasmic reticulum] + KLMA 30545 misfolding [cytoplasm]

9830. KLMA 30545 M8 GNG G4 mature transportFromGolgiToOthercompartment
   KLMA 30545 M8 GNG G4 mature[Golgi] [Golgi] => KLMA 30545 folding [cytoplasm]

9831. KLMA_30583_Post_translation_PSTA_sec_BIP_NEFS_complex
   15 ATP [cytoplasm] + 15 H2O [cytoplasm] + KLMA 30583 translocate 3 [cytoplasm] => 15 H+ [cytoplasm] + 15 ADP [cytoplasm] + 15 phosphate [cytoplasm] + KLMA_30583 [endoplasmic reticulum]

9832. KLMA_30583_Survaliancecplx formation of misfoled protein_Yos9p_Hrd1p_Hrd3p
   8 Ubiquitin for Transfer [cytoplasm] + KLMA_30583_misf_G5 [endoplasmic reticulum] => 8 Ubiquitin [cytoplasm] + KLMA 30583 misf G6 [cytoplasm]

9833. KLMA 30583 mature LDSV Arf1p Sec3p Sec5p Sec6p Sec8p Sec10p Sec15p Exo70p Exo84p Sec4p Chc1p Clc1p
   H2O [cytoplasm] + GTP [cytoplasm] + KLMA 30583 mature[Golgi] [Golgi] => H+ [cytoplasm] + phosphate [cytoplasm] + GDP [cytoplasm] + KLMA_30583_folding [cell envelope]

9834. r_1353_2_complex_formation
   KLMA_30583_folding [cell envelope] => r 1353 2 complex [cytoplasm]

9835. KLMA_30595_Post_translation_PSTA_sec_BIP_NEFS_complex
   17 ATP [cytoplasm] + 17 H2O [cytoplasm] + KLMA 30595 translocate 3 [cytoplasm] => 17 H+ [cytoplasm] + 17 ADP [cytoplasm] + 17 phosphate [cytoplasm] + KLMA_30595 [endoplasmic reticulum]

9836. KLMA_30595_Survaliancecplx formation of misfoled protein_Yos9p_Hrd1p_Hrd3p
   8 Ubiquitin for Transfer [cytoplasm] + KLMA_30595_misf_G5 [endoplasmic reticulum] => 8 Ubiquitin [cytoplasm] + KLMA 30595 misf G6 [cytoplasm]

9837. KLMA 30595 mature LDSV Arf1p Sec3p Sec5p Sec6p Sec8p Sec10p Sec15p Exo70p Exo84p Sec4p Chc1p Clc1p
   H2O [cytoplasm] + GTP [cytoplasm] + KLMA 30595 mature[Golgi] [Golgi] => H+ [cytoplasm] + phosphate [cytoplasm] + GDP [cytoplasm] + KLMA_30595_folding [cell envelope]

9838. r_0455_3_complex_formation
   KLMA_30595_folding [cell envelope] => r 0455 3 complex [cytoplasm]

9839. KLMA_30601_Post_translation_PSTA_sec_BIP_NEFS_complex
   14 ATP [cytoplasm] + 14 H2O [cytoplasm] + KLMA 30601 translocate 3 [cytoplasm] => 14 H+ [cytoplasm] + 14 ADP [cytoplasm] + 14 phosphate [cytoplasm] + KLMA_30601 [endoplasmic reticulum]

9840. KLMA_30601_Survaliancecplx formation of misfoled protein_Yos9p_Hrd1p_Hrd3p
   8 Ubiquitin for Transfer [cytoplasm] + KLMA_30601_misf_G5 [endoplasmic reticulum] => 8 Ubiquitin [cytoplasm] + KLMA 30601 misf G6 [cytoplasm]

9841. KLMA 30601 mature LDSV Arf1p Sec3p Sec5p Sec6p Sec8p Sec10p Sec15p Exo70p Exo84p Sec4p Chc1p Clc1p
   H2O [cytoplasm] + GTP [cytoplasm] + KLMA 30601 mature[Golgi] [Golgi] => H+ [cytoplasm] + phosphate [cytoplasm] + GDP [cytoplasm] + KLMA_30601_folding [cell envelope]

9842. r_1383_6_fwd_complex_formation
   KLMA_30601_folding [cell envelope] => r 1383 6 fwd complex [cytoplasm]

9843. r_1383_6_rvs_complex_formation
   KLMA_30601_folding [cell envelope] => r 1383 6 rvs complex [cytoplasm]

9844. r_1478_12_fwd_complex_formation
   KLMA_30601_folding [cell envelope] => r 1478 12 fwd complex [cytoplasm]

9845. r_1478_12_rvs_complex_formation
   KLMA_30601_folding [cell envelope] => r 1478 12 rvs complex [cytoplasm]

9846. r_1705_1_fwd_complex_formation
   KLMA_30601_folding [cell envelope] => r 1705 1 fwd complex [cytoplasm]

9847. r_1705_1_rvs_complex_formation
   KLMA_30601_folding [cell envelope] => r 1705 1 rvs complex [cytoplasm]

9848. KLMA_30607_Post_translation_PSTA_sec_BIP_NEFS_complex
   17 ATP [cytoplasm] + 17 H2O [cytoplasm] + KLMA 30607 translocate 3 [cytoplasm] => 17 H+ [cytoplasm] + 17 ADP [cytoplasm] + 17 phosphate [cytoplasm] + KLMA_30607 [endoplasmic reticulum]

9849. KLMA_30607_Survaliancecplx formation of misfoled protein_Yos9p_Hrd1p_Hrd3p
   8 Ubiquitin for Transfer [cytoplasm] + KLMA_30607_misf_G5 [endoplasmic reticulum] => 8 Ubiquitin [cytoplasm] + KLMA 30607 misf G6 [cytoplasm]

9850. KLMA 30607 mature LDSV Arf1p Sec3p Sec5p Sec6p Sec8p Sec10p Sec15p Exo70p Exo84p Sec4p Chc1p Clc1p
   H2O [cytoplasm] + GTP [cytoplasm] + KLMA 30607 mature[Golgi] [Golgi] => H+ [cytoplasm] + phosphate [cytoplasm] + GDP [cytoplasm] + KLMA_30607_folding [cell envelope]

9851. r_1321_22_fwd_complex_formation
   KLMA_30607_folding [cell envelope] => r 1321 22 fwd complex [cytoplasm]

9852. r_1321_22_rvs_complex_formation
   KLMA_30607_folding [cell envelope] => r 1321 22 rvs complex [cytoplasm]

9853. r_1323_22_fwd_complex_formation
   KLMA_30607_folding [cell envelope] => r 1323 22 fwd complex [cytoplasm]

9854. r_1323_22_rvs_complex_formation
   KLMA_30607_folding [cell envelope] => r 1323 22 rvs complex [cytoplasm]

9855. r_1324_22_fwd_complex_formation
   KLMA_30607_folding [cell envelope] => r 1324 22 fwd complex [cytoplasm]

9856. r_1324_22_rvs_complex_formation
   KLMA_30607_folding [cell envelope] => r 1324 22 rvs complex [cytoplasm]

9857. r_1331_22_fwd_complex_formation
   KLMA_30607_folding [cell envelope] => r 1331 22 fwd complex [cytoplasm]

9858. r_1331_22_rvs_complex_formation
   KLMA_30607_folding [cell envelope] => r 1331 22 rvs complex [cytoplasm]

9859. r_1334_22_fwd_complex_formation
   KLMA_30607_folding [cell envelope] => r 1334 22 fwd complex [cytoplasm]

9860. r_1334_22_rvs_complex_formation
   KLMA_30607_folding [cell envelope] => r 1334 22 rvs complex [cytoplasm]

9861. r_1335_22_fwd_complex_formation
   KLMA_30607_folding [cell envelope] => r 1335 22 fwd complex [cytoplasm]

9862. r_1335_22_rvs_complex_formation
   KLMA_30607_folding [cell envelope] => r 1335 22 rvs complex [cytoplasm]

9863. r_1336_22_fwd_complex_formation
   KLMA_30607_folding [cell envelope] => r 1336 22 fwd complex [cytoplasm]

9864. r_1336_22_rvs_complex_formation
   KLMA_30607_folding [cell envelope] => r 1336 22 rvs complex [cytoplasm]

9865. r_1337_22_fwd_complex_formation
   KLMA_30607_folding [cell envelope] => r 1337 22 fwd complex [cytoplasm]

9866. r_1337_22_rvs_complex_formation
   KLMA_30607_folding [cell envelope] => r 1337 22 rvs complex [cytoplasm]

9867. r_1338_22_fwd_complex_formation
   KLMA_30607_folding [cell envelope] => r 1338 22 fwd complex [cytoplasm]

9868. r_1338_22_rvs_complex_formation
   KLMA_30607_folding [cell envelope] => r 1338 22 rvs complex [cytoplasm]

9869. r_1339_22_fwd_complex_formation
   KLMA_30607_folding [cell envelope] => r 1339 22 fwd complex [cytoplasm]

9870. r_1339_22_rvs_complex_formation
   KLMA_30607_folding [cell envelope] => r 1339 22 rvs complex [cytoplasm]

9871. r_1343_22_fwd_complex_formation
   KLMA_30607_folding [cell envelope] => r 1343 22 fwd complex [cytoplasm]

9872. r_1343_22_rvs_complex_formation
   KLMA_30607_folding [cell envelope] => r 1343 22 rvs complex [cytoplasm]

9873. r_1344_22_fwd_complex_formation
   KLMA_30607_folding [cell envelope] => r 1344 22 fwd complex [cytoplasm]

9874. r_1344_22_rvs_complex_formation
   KLMA_30607_folding [cell envelope] => r 1344 22 rvs complex [cytoplasm]

9875. r_1350_22_fwd_complex_formation
   KLMA_30607_folding [cell envelope] => r 1350 22 fwd complex [cytoplasm]

9876. r_1350_22_rvs_complex_formation
   KLMA_30607_folding [cell envelope] => r 1350 22 rvs complex [cytoplasm]

9877. r_1355_22_fwd_complex_formation
   KLMA_30607_folding [cell envelope] => r 1355 22 fwd complex [cytoplasm]

9878. r_1355_22_rvs_complex_formation
   KLMA_30607_folding [cell envelope] => r 1355 22 rvs complex [cytoplasm]

9879. r_1380_20_fwd_complex_formation
   KLMA_30607_folding [cell envelope] => r 1380 20 fwd complex [cytoplasm]

9880. r_1380_20_rvs_complex_formation
   KLMA_30607_folding [cell envelope] => r 1380 20 rvs complex [cytoplasm]

9881. r_1381_20_fwd_complex_formation
   KLMA_30607_folding [cell envelope] => r 1381 20 fwd complex [cytoplasm]

9882. r_1381_20_rvs_complex_formation
   KLMA_30607_folding [cell envelope] => r 1381 20 rvs complex [cytoplasm]

9883. r_1382_23_fwd_complex_formation
   KLMA_30607_folding [cell envelope] => r 1382 23 fwd complex [cytoplasm]

9884. r_1382_23_rvs_complex_formation
   KLMA_30607_folding [cell envelope] => r 1382 23 rvs complex [cytoplasm]

9885. r_1390_22_fwd_complex_formation
   KLMA_30607_folding [cell envelope] => r 1390 22 fwd complex [cytoplasm]

9886. r_1390_22_rvs_complex_formation
   KLMA_30607_folding [cell envelope] => r 1390 22 rvs complex [cytoplasm]

9887. r_1398_22_fwd_complex_formation
   KLMA_30607_folding [cell envelope] => r 1398 22 fwd complex [cytoplasm]

9888. r_1398_22_rvs_complex_formation
   KLMA_30607_folding [cell envelope] => r 1398 22 rvs complex [cytoplasm]

9889. r_1426_14_fwd_complex_formation
   KLMA_30607_folding [cell envelope] => r 1426 14 fwd complex [cytoplasm]

9890. r_1426_14_rvs_complex_formation
   KLMA_30607_folding [cell envelope] => r 1426 14 rvs complex [cytoplasm]

9891. r_1434_14_fwd_complex_formation
   KLMA_30607_folding [cell envelope] => r 1434 14 fwd complex [cytoplasm]

9892. r_1434_14_rvs_complex_formation
   KLMA_30607_folding [cell envelope] => r 1434 14 rvs complex [cytoplasm]

9893. r_1562_22_fwd_complex_formation
   KLMA_30607_folding [cell envelope] => r 1562 22 fwd complex [cytoplasm]

9894. r_1562_22_rvs_complex_formation
   KLMA_30607_folding [cell envelope] => r 1562 22 rvs complex [cytoplasm]

9895. r_1568_22_fwd_complex_formation
   KLMA_30607_folding [cell envelope] => r 1568 22 fwd complex [cytoplasm]

9896. r_1568_22_rvs_complex_formation
   KLMA_30607_folding [cell envelope] => r 1568 22 rvs complex [cytoplasm]

9897. r_1569_22_fwd_complex_formation
   KLMA_30607_folding [cell envelope] => r 1569 22 fwd complex [cytoplasm]

9898. r_1569_22_rvs_complex_formation
   KLMA_30607_folding [cell envelope] => r 1569 22 rvs complex [cytoplasm]

9899. r_1585_22_fwd_complex_formation
   KLMA_30607_folding [cell envelope] => r 1585 22 fwd complex [cytoplasm]

9900. r_1585_22_rvs_complex_formation
   KLMA_30607_folding [cell envelope] => r 1585 22 rvs complex [cytoplasm]

9901. KLMA_30617 Signal peptidase
   H2O [cytoplasm] + KLMA 30617 translocate 3 [cytoplasm] => KLMA_30617 [endoplasmic reticulum] + KLMA_30617_sp [endoplasmic reticulum]

9902. KLMA_30617_ERNG_NG_OSTC_complex ER N-glycosylation
   2 Glucose(3)Mannose(9)GlucoseNAc(2)-PP-dolichol [endoplasmic reticulum] + KLMA_30617 [endoplasmic reticulum] => 2 dolichyl phosphate[endoplasmic reticulum] + KLMA_30617_G3M9 [endoplasmic reticulum]

9903. KLMA_30617_export sp to cytosol
   KLMA_30617_sp [endoplasmic reticulum] => KLMA 30617 sp [cytoplasm]

9904. KLMA_30617_M9_Survaliancecplx formation of misfoled protein_Yos9p_Hrd1p_Hrd3p
   8 Ubiquitin for Transfer [cytoplasm] + KLMA_30617_M9_misf_G5 [endoplasmic reticulum] => 8 Ubiquitin [cytoplasm] + KLMA 30617 M9 misf G6 [cytoplasm]

9905. KLMA 30617 M9 ERAD sec Dsk2p Rad23p Png1p Uba1p complex
   KLMA 30617 M9 misf G6 [cytoplasm] => 4 N-acetyl-alpha-D-glucosamine 1-phosphate [cytoplasm] + 14 D-mannose [endoplasmic reticulum] + KLMA 30617 misfolding [cytoplasm]

9906. KLMA 30617 M8 GNG G4 mature LDSV Arf1p Sec3p Sec5p Sec6p Sec8p Sec10p Sec15p Exo70p Exo84p Sec4p Chc1p Clc1p
   H2O [cytoplasm] + GTP [cytoplasm] + KLMA 30617 M8 GNG G4 mature[Golgi] [Golgi] => H+ [cytoplasm] + phosphate [cytoplasm] + GDP [cytoplasm] + KLMA_30617_folding [cell envelope]

9907. r_1631_6_fwd_complex_formation
   KLMA_30617_folding [cell envelope] => r 1631 6 fwd complex [cytoplasm]

9908. r_1631_6_rvs_complex_formation
   KLMA_30617_folding [cell envelope] => r 1631 6 rvs complex [cytoplasm]

9909. Importing KLMA_30631 into m
   KLMA 30631 peptide [cytoplasm] => KLMA 30631 peptide [mitochondrion]

9910. export KLMA_30631 subunit from m
   KLMA 30631 subunit [mitochondrion] => KLMA 30631 subunit [cytoplasm]

9911. Importing KLMA_30640 into p
   KLMA 30640 peptide [cytoplasm] => KLMA 30640 peptide [peroxisome]

9912. export KLMA_30640 subunit from p
   KLMA 30640 subunit [peroxisome] => KLMA 30640 subunit [cytoplasm]

Subsystem: Transport